Aromatic Compound degradation in an organism or community that the file does not name
Subsystem of 4E07 (sirno/niche_expansion_data), a genome-scale metabolic model of an organism or community that the file does not name. It holds 9 reactions and 7 genes.
The model file names no subsystems; reactions are grouped by the subsystem or pathway that their identifiers have in BiGG, VMH, KEGG or MetaCyc, so a group may be only a fragment of its pathway.

1. Benzoylsuccinyl-CoA thiolase
   CoA + 4 H+ + O-Succinylbenzoyl-CoA <-> Succinyl-CoA + Benzoyl-CoA  (cytosol)

2. Succinyl:benzoate CoA transferase
   4 H+ + Succinyl-CoA + Benzoate <-> Succinate + Benzoyl-CoA  (cytosol)

3. Benzyl alcohol dehydrogenase, EC 1.1.1.90
   NAD+ + Benzyl alcohol <-> H+ + NADH + Benzaldehyde  (cytosol)
   Genes: SEED_fig_1060_8_peg_3235

4. Benzaldehyde dehydrogenase, EC 1.2.1.29
   H2O + NAD+ + Benzaldehyde -> 2 H+ + NADH + Benzoate  (cytosol)
   Genes: SEED_fig_1060_8_peg_3486

5. Benzoate CoA ligase, EC 6.2.1.25
   ATP + CoA + 4 H+ + Benzoate -> AMP + Diphosphate + Benzoyl-CoA  (cytosol)
   Genes: SEED_fig_1060_8_peg_3880

6. P-cresol transport vis diffusion (extra-organism to periplasm)
   P-Cresol [periplasm] <-> P-Cresol [extracellular space]
   Genes: SEED_fig_1060_8_peg_2523

7. VNDH 2, EC 1.2.1.64
   H2O + NAD+ + 4-Hydroxybenzaldehyde -> 4-Hydroxybenzoate + 2 H+ + NADH  (cytosol)
   Genes: SEED_fig_1060_8_peg_3486

8. 4-hydroxybenzoate--coenzyme A ligase, EC 6.2.1.27
   4-Hydroxybenzoate + ATP + CoA -> AMP + Diphosphate + 4 hydroxybenoyl CoA  (cytosol)
   Genes: SEED_fig_1060_8_peg_3880

9. 4-hydroxybenzoylCoA reducatse
   6 H+ + 4 hydroxybenoyl CoA + Ferredoxin (reduced form 4:2) -> H2O + Benzoyl-CoA + Ferredoxin (oxidized form 4:2)  (cytosol)
   Genes: SEED_fig_1060_8_peg_1601 and SEED_fig_1060_8_peg_1602 and SEED_fig_1060_8_peg_1603

Genes: SEED_fig_1060_8_peg_1601, SEED_fig_1060_8_peg_1602, SEED_fig_1060_8_peg_1603, SEED_fig_1060_8_peg_3880, SEED_fig_1060_8_peg_3235, SEED_fig_1060_8_peg_3486, SEED_fig_1060_8_peg_2523